One subsystem of AGORA2 Bacteroides xylanisolvens XB1A, a genome-scale metabolic model of Bacteroides xylanisolvens XB1A, version 2.01: 115 reactions and 14 genes.

reaction | equation | compartment | EC | gene rule | PMID
2-methylpropionyl-ACPmalonyl-[acyl-carrier-protein] C-acyltransferase (decarboxylating) | 2-methylpropionyl-ACP,isobutyryl-ACP + H+ + Malonyl-[acyl-carrier protein] => 4-methyl-3-oxo-pentanoyl-ACP + acyl carrier protein + CO2 | cytosol | 2.3.1.41 | (657309.4.peg.1457 and 657309.4.peg.3712) or (657309.4.peg.1457 and 657309.4.peg.4260) | -
4-methyl-3-oxo-pentanoyl-ACPNADP+ oxidoreductase | 4-methyl-3-oxo-pentanoyl-ACP + H+ + NADPH <=> 4-methyl-3-hydroxy-pentanoyl-ACP + NADP+ | cytosol | 1.1.1.100 | 657309.4.peg.183 or 657309.4.peg.3312 or 657309.4.peg.3822 or 657309.4.peg.3967 | -
4-methyl-3-hydroxy-pentanoyl-ACP hydro-lyase | 4-methyl-3-hydroxy-pentanoyl-ACP => 4-methyl-trans-pent-2-enoyl-ACP + H2O | cytosol | 4.2.1.59 | 657309.4.peg.2134 | -
4-methyl-trans-pent-2-enoyl-ACPNAD+ oxidoreductase (A-specific) | 4-methyl-trans-pent-2-enoyl-ACP + H+ + NADH => 4-methyl-pentanoyl-ACP + NAD+ | cytosol | 1.3.1.9 | 657309.4.peg.2122 | -
4-methyl-pentanoyl-ACPmalonyl-[acyl-carrier-protein] C-acyltransferase (decarboxylating) | 4-methyl-pentanoyl-ACP + H+ + Malonyl-[acyl-carrier protein] => 6-methyl-3-oxo-heptanoyl-ACP + acyl carrier protein + CO2 | cytosol | 2.3.1.41 | (657309.4.peg.1457 and 657309.4.peg.3712) or (657309.4.peg.1457 and 657309.4.peg.4260) | -
6-methyl-3-oxo-heptanoyl-ACPNADP+ oxidoreductase | 6-methyl-3-oxo-heptanoyl-ACP + H+ + NADPH <=> 6-methyl-3-hydroxy-heptanoyl-ACP + NADP+ | cytosol | 1.1.1.100 | 657309.4.peg.183 or 657309.4.peg.3312 or 657309.4.peg.3822 or 657309.4.peg.3967 | -
6-methyl-3-hydroxy-heptanoyl-ACP hydro-lyase | 6-methyl-3-hydroxy-heptanoyl-ACP => 6-methyl-trans-hept-2-enoyl-ACP + H2O | cytosol | 4.2.1.59 | 657309.4.peg.2134 | -
6-methyl-trans-hept-2-enoyl-ACPNAD+ oxidoreductase (A-specific) | 6-methyl-trans-hept-2-enoyl-ACP + H+ + NADH => 6-methyl-heptanoyl-ACP + NAD+ | cytosol | 1.3.1.9 | 657309.4.peg.2122 | -
6-methyl-heptanoyl-ACPmalonyl-[acyl-carrier-protein] C-acyltransferase (decarboxylating) | 6-methyl-heptanoyl-ACP + H+ + Malonyl-[acyl-carrier protein] => 8-methyl-3-oxo-nonanoyl-ACP + acyl carrier protein + CO2 | cytosol | 2.3.1.41 | (657309.4.peg.1457 and 657309.4.peg.3712) or (657309.4.peg.1457 and 657309.4.peg.4260) | -
8-methyl-3-oxo-nonanoyl-ACPNADP+ oxidoreductase | 8-methyl-3-oxo-nonanoyl-ACP + H+ + NADPH <=> 8-methyl-3-hydroxy-nonanoyl-ACP + NADP+ | cytosol | 1.1.1.100 | 657309.4.peg.183 or 657309.4.peg.3312 or 657309.4.peg.3822 or 657309.4.peg.3967 | -
8-methyl-3-hydroxy-nonanoyl-ACP hydro-lyase | 8-methyl-3-hydroxy-nonanoyl-ACP => 8-methyl-trans-non-2-enoyl-ACP + H2O | cytosol | 4.2.1.59 | 657309.4.peg.2134 | -
8-methyl-trans-non-2-enoyl-ACPNAD+ oxidoreductase (A-specific) | 8-methyl-trans-non-2-enoyl-ACP + H+ + NADH => 8-methyl-nonanoyl-ACP + NAD+ | cytosol | 1.3.1.9 | 657309.4.peg.2122 | -
8-methyl-nonanoyl-ACPmalonyl-[acyl-carrier-protein] C-acyltransferase (decarboxylating) | 8-methyl-nonanoyl-ACP + H+ + Malonyl-[acyl-carrier protein] => 10-methyl-3-oxo-undecanoyl-ACP + acyl carrier protein + CO2 | cytosol | 2.3.1.41 | (657309.4.peg.1457 and 657309.4.peg.3712) or (657309.4.peg.1457 and 657309.4.peg.4260) | -
10-methyl-3-oxo-undecanoyl-ACPNADP+ oxidoreductase | 10-methyl-3-oxo-undecanoyl-ACP + H+ + NADPH <=> 10-methyl-3-hydroxy-undecanoyl-ACP + NADP+ | cytosol | 1.1.1.100 | 657309.4.peg.183 or 657309.4.peg.3312 or 657309.4.peg.3822 or 657309.4.peg.3967 | -
10-methyl-3-hydroxy-undecanoyl-ACP hydro-lyase | 10-methyl-3-hydroxy-undecanoyl-ACP => 10-methyl-trans-undec-2-enoyl-ACP + H2O | cytosol | 4.2.1.59 | 657309.4.peg.2134 | -
10-methyl-trans-undec-2-enoyl-ACPNAD+ oxidoreductase (A-specific) | 10-methyl-trans-undec-2-enoyl-ACP + H+ + NADH => 10-methyl-undecanoyl-ACP + NAD+ | cytosol | 1.3.1.9 | 657309.4.peg.2122 | -
10-methyl-undecanoyl-ACPmalonyl-[acyl-carrier-protein] C-acyltransferase (decarboxylating) | 10-methyl-undecanoyl-ACP + H+ + Malonyl-[acyl-carrier protein] => 12-methyl-3-oxo-tridecanoyl-ACP + acyl carrier protein + CO2 | cytosol | 2.3.1.41 | (657309.4.peg.1457 and 657309.4.peg.3712) or (657309.4.peg.1457 and 657309.4.peg.4260) | -
12-methyl-3-oxo-tridecanoyl-ACPNADP+ oxidoreductase | 12-methyl-3-oxo-tridecanoyl-ACP + H+ + NADPH <=> 12-methyl-3-hydroxy-tridecanoyl-ACP + NADP+ | cytosol | 1.1.1.100 | 657309.4.peg.183 or 657309.4.peg.3312 or 657309.4.peg.3822 or 657309.4.peg.3967 | -
12-methyl-3-hydroxy-tridecanoyl-ACP hydro-lyase | 12-methyl-3-hydroxy-tridecanoyl-ACP => 12-methyl-trans-tridec-2-enoyl-ACP + H2O | cytosol | 4.2.1.59 | 657309.4.peg.2134 | -
12-methyl-trans-tridec-2-enoyl-ACPNAD+ oxidoreductase (A-specific) | 12-methyl-trans-tridec-2-enoyl-ACP + H+ + NADH => 12-methyl-tridecanoyl-ACP + NAD+ | cytosol | 1.3.1.9 | 657309.4.peg.2122 | -
12-methyl-tridecanoyl-ACPmalonyl-[acyl-carrier-protein] C-acyltransferase (decarboxylating) | 12-methyl-tridecanoyl-ACP + H+ + Malonyl-[acyl-carrier protein] => 14-methyl-3-oxo-pentadecanoyl-ACP + acyl carrier protein + CO2 | cytosol | 2.3.1.41 | (657309.4.peg.1457 and 657309.4.peg.3712) or (657309.4.peg.1457 and 657309.4.peg.4260) | -
14-methyl-3-oxo-pentadecanoyl-ACPNADP+ oxidoreductase | 14-methyl-3-oxo-pentadecanoyl-ACP + H+ + NADPH <=> 14-methyl-3-hydroxy-pentadecanoyl-ACP + NADP+ | cytosol | 1.1.1.100 | 657309.4.peg.183 or 657309.4.peg.3312 or 657309.4.peg.3822 or 657309.4.peg.3967 | -
14-methyl-3-hydroxy-pentadecanoyl-ACP hydro-lyase | 14-methyl-3-hydroxy-pentadecanoyl-ACP => 14-methyl-trans-pentadec-2-enoyl-ACP + H2O | cytosol | 4.2.1.59 | 657309.4.peg.2134 | -
14-methyl-trans-pentadec-2-enoyl-ACPNAD+ oxidoreductase (A-specific) | 14-methyl-trans-pentadec-2-enoyl-ACP + H+ + NADH => 14-methyl-pentadecanoyl-ACP + NAD+ | cytosol | 1.3.1.9 | 657309.4.peg.2122 | -
3-methylbutanoyl-ACPmalonyl-[acyl-carrier-protein] C-acyltransferase (decarboxylating) | 3-methylbutanoyl-ACP,isovaleryl-ACP + H+ + Malonyl-[acyl-carrier protein] => 5-methyl-3-oxo-hexanoyl-ACP + acyl carrier protein + CO2 | cytosol | 2.3.1.41 | (657309.4.peg.1457 and 657309.4.peg.3712) or (657309.4.peg.1457 and 657309.4.peg.4260) | -
5-methyl-3-oxo-hexanoyl-ACPNADP+ oxidoreductase | 5-methyl-3-oxo-hexanoyl-ACP + H+ + NADPH <=> 5-methyl-3-hydroxy-hexanoyl-ACP + NADP+ | cytosol | 1.1.1.100 | 657309.4.peg.183 or 657309.4.peg.3312 or 657309.4.peg.3822 or 657309.4.peg.3967 | -
5-methyl-3-hydroxy-hexanoyl-ACP hydro-lyase | 5-methyl-3-hydroxy-hexanoyl-ACP => 5-methyl-trans-hex-2-enoyl-ACP + H2O | cytosol | 4.2.1.59 | 657309.4.peg.2134 | -
5-methyl-trans-hex-2-enoyl-ACPNAD+ oxidoreductase (A-specific) | 5-methyl-trans-hex-2-enoyl-ACP + H+ + NADH => 5-methyl-hexanoyl-ACP + NAD+ | cytosol | 1.3.1.9 | 657309.4.peg.2122 | -
5-methyl-hexanoyl-ACPmalonyl-[acyl-carrier-protein] C-acyltransferase (decarboxylating) | 5-methyl-hexanoyl-ACP + H+ + Malonyl-[acyl-carrier protein] => 7-methyl-3-oxo-octanoyl-ACP + acyl carrier protein + CO2 | cytosol | 2.3.1.41 | (657309.4.peg.1457 and 657309.4.peg.3712) or (657309.4.peg.1457 and 657309.4.peg.4260) | -
7-methyl-3-oxo-octanoyl-ACPNADP+ oxidoreductase | 7-methyl-3-oxo-octanoyl-ACP + H+ + NADPH <=> 7-methyl-3-hydroxy-octanoyl-ACP + NADP+ | cytosol | 1.1.1.100 | 657309.4.peg.183 or 657309.4.peg.3312 or 657309.4.peg.3822 or 657309.4.peg.3967 | -
7-methyl-3-hydroxy-octanoyl-ACP hydro-lyase | 7-methyl-3-hydroxy-octanoyl-ACP => 7-methyl-trans-oct-2-enoyl-ACP + H2O | cytosol | 4.2.1.59 | 657309.4.peg.2134 | -
7-methyl-trans-oct-2-enoyl-ACPNAD+ oxidoreductase (A-specific) | 7-methyl-trans-oct-2-enoyl-ACP + H+ + NADH => 7-methyl-octanoyl-ACP + NAD+ | cytosol | 1.3.1.9 | 657309.4.peg.2122 | -
7-methyl-octanoyl-ACPmalonyl-[acyl-carrier-protein] C-acyltransferase (decarboxylating) | 7-methyl-octanoyl-ACP + H+ + Malonyl-[acyl-carrier protein] => 9-methyl-3-oxo-decanoyl-ACP + acyl carrier protein + CO2 | cytosol | 2.3.1.41 | (657309.4.peg.1457 and 657309.4.peg.3712) or (657309.4.peg.1457 and 657309.4.peg.4260) | -
9-methyl-3-oxo-decanoyl-ACPNADP+ oxidoreductase | 9-methyl-3-oxo-decanoyl-ACP + H+ + NADPH <=> 9-methyl-3-hydroxy-decanoyl-ACP + NADP+ | cytosol | 1.1.1.100 | 657309.4.peg.183 or 657309.4.peg.3312 or 657309.4.peg.3822 or 657309.4.peg.3967 | -
9-methyl-3-hydroxy-decanoyl-ACP hydro-lyase | 9-methyl-3-hydroxy-decanoyl-ACP => 9-methyl-trans-dec-2-enoyl-ACP + H2O | cytosol | 4.2.1.59 | 657309.4.peg.2134 | -
9-methyl-trans-dec-2-enoyl-ACPNAD+ oxidoreductase (A-specific) | 9-methyl-trans-dec-2-enoyl-ACP + H+ + NADH => 9-methyl-decanoyl-ACP + NAD+ | cytosol | 1.3.1.9 | 657309.4.peg.2122 | -
9-methyl-decanoyl-ACPmalonyl-[acyl-carrier-protein] C-acyltransferase (decarboxylating) | 9-methyl-decanoyl-ACP + H+ + Malonyl-[acyl-carrier protein] => 11-methyl-3-oxo-dodecanoyl-ACP + acyl carrier protein + CO2 | cytosol | 2.3.1.41 | (657309.4.peg.1457 and 657309.4.peg.3712) or (657309.4.peg.1457 and 657309.4.peg.4260) | -
11-methyl-3-oxo-dodecanoyl-ACPNADP+ oxidoreductase | 11-methyl-3-oxo-dodecanoyl-ACP + H+ + NADPH <=> 11-methyl-3-hydroxy-dodecanoyl-ACP + NADP+ | cytosol | 1.1.1.100 | 657309.4.peg.183 or 657309.4.peg.3312 or 657309.4.peg.3822 or 657309.4.peg.3967 | -
11-methyl-3-hydroxy-dodecanoyl-ACP hydro-lyase | 11-methyl-3-hydroxy-dodecanoyl-ACP => 11-methyl-trans-dodec-2-enoyl-ACP + H2O | cytosol | 4.2.1.59 | 657309.4.peg.2134 | -
11-methyl-trans-dodec-2-enoyl-ACPNAD+ oxidoreductase (A-specific) | 11-methyl-trans-dodec-2-enoyl-ACP + H+ + NADH => 11-methyl-dodecanoyl-ACP + NAD+ | cytosol | 1.3.1.9 | 657309.4.peg.2122 | -
11-methyl-dodecanoyl-ACPmalonyl-[acyl-carrier-protein] C-acyltransferase (decarboxylating) | 11-methyl-dodecanoyl-ACP + H+ + Malonyl-[acyl-carrier protein] => 13-methyl-3-oxo-tetra-decanoyl-ACP + acyl carrier protein + CO2 | cytosol | 2.3.1.41 | (657309.4.peg.1457 and 657309.4.peg.3712) or (657309.4.peg.1457 and 657309.4.peg.4260) | -
13-methyl-3-oxo-tetra-decanoyl-ACPNADP+ oxidoreductase | 13-methyl-3-oxo-tetra-decanoyl-ACP + H+ + NADPH <=> 13-methyl-3-hydroxy-tetra-decanoyl-ACP + NADP+ | cytosol | 1.1.1.100 | 657309.4.peg.183 or 657309.4.peg.3312 or 657309.4.peg.3822 or 657309.4.peg.3967 | -
13-methyl-3-hydroxy-tetra-decanoyl-ACP hydro-lyase | 13-methyl-3-hydroxy-tetra-decanoyl-ACP => 13-methyl-trans-tetra-dec-2-enoyl-ACP + H2O | cytosol | 4.2.1.59 | 657309.4.peg.2134 | -
13-methyl-trans-tetra-dec-2-enoyl-ACPNAD+ oxidoreductase (A-specific) | 13-methyl-trans-tetra-dec-2-enoyl-ACP + H+ + NADH => 13-methyl-tetra-decanoyl-ACP + NAD+ | cytosol | 1.3.1.9 | 657309.4.peg.2122 | -
13-methyl-tetra-decanoyl-ACPmalonyl-[acyl-carrier-protein] C-acyltransferase (decarboxylating) | 13-methyl-tetra-decanoyl-ACP + H+ + Malonyl-[acyl-carrier protein] => 15-methyl-3-oxo-hexa-decanoyl-ACP + acyl carrier protein + CO2 | cytosol | 2.3.1.41 | (657309.4.peg.1457 and 657309.4.peg.3712) or (657309.4.peg.1457 and 657309.4.peg.4260) | -
15-methyl-3-oxo-hexa-decanoyl-ACPNADP+ oxidoreductase | 15-methyl-3-oxo-hexa-decanoyl-ACP + H+ + NADPH <=> 15-methyl-3-hydroxy-hexa-decanoyl-ACP + NADP+ | cytosol | 1.1.1.100 | 657309.4.peg.183 or 657309.4.peg.3312 or 657309.4.peg.3822 or 657309.4.peg.3967 | -
15-methyl-3-hydroxy-hexa-decanoyl-ACP hydro-lyase | 15-methyl-3-hydroxy-hexa-decanoyl-ACP => 15-methyl-trans-hexa-dec-2-enoyl-ACP + H2O | cytosol | 4.2.1.59 | 657309.4.peg.2134 | -
15-methyl-trans-hexa-dec-2-enoyl-ACPNAD+ oxidoreductase (A-specific) | 15-methyl-trans-hexa-dec-2-enoyl-ACP + H+ + NADH => 15-methyl-hexa-decanoyl-ACP + NAD+ | cytosol | 1.3.1.9 | 657309.4.peg.2122 | -
4-methyl-3-oxo-hexanoyl-ACPmalonyl-[acyl-carrier-protein] C-acyltransferase (decarboxylating) | 2-methylbutanoyl-ACP,2-methylbutyryl-ACP + H+ + Malonyl-[acyl-carrier protein] => 4-methyl-3-oxo-hexanoyl-ACP + acyl carrier protein + CO2 | cytosol | 2.3.1.41 | (657309.4.peg.1457 and 657309.4.peg.3712) or (657309.4.peg.1457 and 657309.4.peg.4260) | -
4-methyl-3-oxo-hexanoyl-ACPNADP+ oxidoreductase | 4-methyl-3-oxo-hexanoyl-ACP + H+ + NADPH <=> 4-methyl-3-hydroxy-hexanoyl-ACP + NADP+ | cytosol | 1.1.1.100 | 657309.4.peg.183 or 657309.4.peg.3312 or 657309.4.peg.3822 or 657309.4.peg.3967 | -
4-methyl-3-hydroxy-hexanoyl-ACP hydro-lyase | 4-methyl-3-hydroxy-hexanoyl-ACP => 4-methyl-trans-hex-2-enoyl-ACP + H2O | cytosol | 4.2.1.59 | 657309.4.peg.2134 | -
4-methyl-trans-hex-2-enoyl-ACPNAD+ oxidoreductase (A-specific) | 4-methyl-trans-hex-2-enoyl-ACP + H+ + NADH => 4-methyl-hexanoyl-ACP + NAD+ | cytosol | 1.3.1.9 | 657309.4.peg.2122 | -
4-methyl-hexanoyl-ACPmalonyl-[acyl-carrier-protein] C-acyltransferase (decarboxylating) | 4-methyl-hexanoyl-ACP + H+ + Malonyl-[acyl-carrier protein] => 6-methyl-3-oxo-octanoyl-ACP + acyl carrier protein + CO2 | cytosol | 2.3.1.41 | (657309.4.peg.1457 and 657309.4.peg.3712) or (657309.4.peg.1457 and 657309.4.peg.4260) | -
6-methyl-3-oxo-octanoyl-ACPNADP+ oxidoreductase | 6-methyl-3-oxo-octanoyl-ACP + H+ + NADPH <=> 6-methyl-3-hydroxy-octanoyl-ACP + NADP+ | cytosol | 1.1.1.100 | 657309.4.peg.183 or 657309.4.peg.3312 or 657309.4.peg.3822 or 657309.4.peg.3967 | -
6-methyl-3-hydroxy-octanoyl-ACP hydro-lyase | 6-methyl-3-hydroxy-octanoyl-ACP => 6-methyl-trans-oct-2-enoyl-ACP + H2O | cytosol | 4.2.1.59 | 657309.4.peg.2134 | -
6-methyl-trans-oct-2-enoyl-ACPNAD+ oxidoreductase (A-specific) | 6-methyl-trans-oct-2-enoyl-ACP + H+ + NADH => 6-methyl-octanoyl-ACP + NAD+ | cytosol | 1.3.1.9 | 657309.4.peg.2122 | -
6-methyl-octanoyl-ACPmalonyl-[acyl-carrier-protein] C-acyltransferase (decarboxylating) | 6-methyl-octanoyl-ACP + H+ + Malonyl-[acyl-carrier protein] => 8-methyl-3-oxo-decanoyl-ACP + acyl carrier protein + CO2 | cytosol | 2.3.1.41 | (657309.4.peg.1457 and 657309.4.peg.3712) or (657309.4.peg.1457 and 657309.4.peg.4260) | -
8-methyl-3-oxo-decanoyl-ACPNADP+ oxidoreductase | 8-methyl-3-oxo-decanoyl-ACP + H+ + NADPH <=> 8-methyl-3-hydroxy-decanoyl-ACP + NADP+ | cytosol | 1.1.1.100 | 657309.4.peg.183 or 657309.4.peg.3312 or 657309.4.peg.3822 or 657309.4.peg.3967 | -
8-methyl-3-hydroxy-decanoyl-ACP hydro-lyase | 8-methyl-3-hydroxy-decanoyl-ACP => 8-methyl-trans-dec-2-enoyl-ACP + H2O | cytosol | 4.2.1.59 | 657309.4.peg.2134 | -
8-methyl-trans-dec-2-enoyl-ACPNAD+ oxidoreductase (A-specific) | 8-methyl-trans-dec-2-enoyl-ACP + H+ + NADH => 8-methyl-decanoyl-ACP + NAD+ | cytosol | 1.3.1.9 | 657309.4.peg.2122 | -
8-methyl-decanoyl-ACPmalonyl-[acyl-carrier-protein] C-acyltransferase (decarboxylating) | 8-methyl-decanoyl-ACP + H+ + Malonyl-[acyl-carrier protein] => 10-methyl-3-oxo-dodecanoyl-ACP + acyl carrier protein + CO2 | cytosol | 2.3.1.41 | (657309.4.peg.1457 and 657309.4.peg.3712) or (657309.4.peg.1457 and 657309.4.peg.4260) | -
10-methyl-3-oxo-dodecanoyl-ACPNADP+ oxidoreductase | 10-methyl-3-oxo-dodecanoyl-ACP + H+ + NADPH <=> 10-methyl-3-hydroxy-dodecanoyl-ACP + NADP+ | cytosol | 1.1.1.100 | 657309.4.peg.183 or 657309.4.peg.3312 or 657309.4.peg.3822 or 657309.4.peg.3967 | -
10-methyl-3-hydroxy-dodecanoyl-ACP hydro-lyase | 10-methyl-3-hydroxy-dodecanoyl-ACP => 10-methyl-trans-dodec-2-enoyl-ACP + H2O | cytosol | 4.2.1.59 | 657309.4.peg.2134 | -
10-methyl-trans-dodec-2-enoyl-ACPNAD+ oxidoreductase (A-specific) | 10-methyl-trans-dodec-2-enoyl-ACP + H+ + NADH => 10-methyl-dodecanoyl-ACP + NAD+ | cytosol | 1.3.1.9 | 657309.4.peg.2122 | -
10-methyl-dodecanoyl-ACPmalonyl-[acyl-carrier-protein] C-acyltransferase (decarboxylating) | 10-methyl-dodecanoyl-ACP + H+ + Malonyl-[acyl-carrier protein] => 12-methyl-3-oxo-tetra-decanoyl-ACP + acyl carrier protein + CO2 | cytosol | 2.3.1.41 | (657309.4.peg.1457 and 657309.4.peg.3712) or (657309.4.peg.1457 and 657309.4.peg.4260) | -
12-methyl-3-oxo-tetra-decanoyl-ACPNADP+ oxidoreductase | 12-methyl-3-oxo-tetra-decanoyl-ACP + H+ + NADPH <=> 12-methyl-3-hydroxy-tetra-decanoyl-ACP + NADP+ | cytosol | 1.1.1.100 | 657309.4.peg.183 or 657309.4.peg.3312 or 657309.4.peg.3822 or 657309.4.peg.3967 | -
12-methyl-3-hydroxy-tetra-decanoyl-ACP hydro-lyase | 12-methyl-3-hydroxy-tetra-decanoyl-ACP => 12-methyl-trans-tetra-dec-2-enoyl-ACP + H2O | cytosol | 4.2.1.59 | 657309.4.peg.2134 | -
12-methyl-trans-tetra-dec-2-enoyl-ACPNAD+ oxidoreductase (A-specific) | 12-methyl-trans-tetra-dec-2-enoyl-ACP + H+ + NADH => 12-methyl-tetra-decanoyl-ACP + NAD+ | cytosol | 1.3.1.9 | 657309.4.peg.2122 | -
12-methyl-tetra-decanoyl-ACPmalonyl-[acyl-carrier-protein] C-acyltransferase (decarboxylating) | 12-methyl-tetra-decanoyl-ACP + H+ + Malonyl-[acyl-carrier protein] => 14-methyl-3-oxo-hexa-decanoyl-ACP + acyl carrier protein + CO2 | cytosol | 2.3.1.41 | (657309.4.peg.1457 and 657309.4.peg.3712) or (657309.4.peg.1457 and 657309.4.peg.4260) | -
14-methyl-3-oxo-hexa-decanoyl-ACPNADP+ oxidoreductase | 14-methyl-3-oxo-hexa-decanoyl-ACP + H+ + NADPH <=> 14-methyl-3-hydroxy-hexa-decanoyl-ACP + NADP+ | cytosol | 1.1.1.100 | 657309.4.peg.183 or 657309.4.peg.3312 or 657309.4.peg.3822 or 657309.4.peg.3967 | -
14-methyl-3-hydroxy-hexa-decanoyl-ACP hydro-lyase | 14-methyl-3-hydroxy-hexa-decanoyl-ACP => 14-methyl-trans-hexa-dec-2-enoyl-ACP + H2O | cytosol | 4.2.1.59 | 657309.4.peg.2134 | -
14-methyl-trans-hexa-dec-2-enoyl-ACPNAD+ oxidoreductase (A-specific) | 14-methyl-trans-hexa-dec-2-enoyl-ACP + H+ + NADH => 14-methyl-hexa-decanoyl-ACP + NAD+ | cytosol | 1.3.1.9 | 657309.4.peg.2122 | -
fatty-acid--CoA ligase (tetradecanoate) | ATP + CoA + tetradecanoate (n-C14:0) <=> AMP + Diphosphate + Tetradecanoyl-CoA (n-C14:0CoA) | cytosol | - | 657309.4.peg.1632 or 657309.4.peg.2457 or 657309.4.peg.4473 or 657309.4.peg.4710 or 657309.4.peg.722 | -
C160 Fatty Acid Activation | ATP + CoA + Hexadecanoate (n-C16:0) => AMP + Palmitoyl-CoA (n-C16:0CoA) + Diphosphate | cytosol | 6.2.1.3 | 657309.4.peg.1632 or 657309.4.peg.2457 or 657309.4.peg.4473 or 657309.4.peg.4710 or 657309.4.peg.722 | -
Fatty-Acid- Coenzyme A Ligase (Hexadecenoate) | ATP + CoA + Hexadecenoate (n-C16:1) <=> AMP + Hexadecenoyl-CoA (n-C16:1CoA) + Diphosphate | cytosol | - | 657309.4.peg.1632 or 657309.4.peg.2457 or 657309.4.peg.4473 or 657309.4.peg.4710 or 657309.4.peg.722 | -
C180 Fatty Acid Activation | ATP + CoA + octadecanoate (n-C18:0) => AMP + Diphosphate + Stearoyl-CoA (n-C18:0CoA) | cytosol | 6.2.1.3 | 657309.4.peg.1632 or 657309.4.peg.2457 or 657309.4.peg.4473 or 657309.4.peg.4710 or 657309.4.peg.722 | -
C181 Fatty Acid Activation | ATP + CoA + octadecenoate (n-C18:1) => AMP + Octadecenoyl-CoA (n-C18:1CoA) + Diphosphate | cytosol | 6.2.1.3 | 657309.4.peg.1632 or 657309.4.peg.2457 or 657309.4.peg.4473 or 657309.4.peg.4710 or 657309.4.peg.722 | -
fatty-acid--CoA ligase (ANTEISO15) | ATP + CoA + Fatty acid (Anteiso-C15:0) <=> fa4coa,Anteiso-C15:0 CoA Anteisopentadecanoyl-CoA + AMP + Diphosphate | cytosol | 6.2.1.3 | 657309.4.peg.1632 or 657309.4.peg.2457 or 657309.4.peg.4473 or 657309.4.peg.4710 or 657309.4.peg.722 | -
fatty-acid--CoA ligase (ANTEISO17) | ATP + CoA + Fatty acid (Anteiso-C17:0) <=> fa12coa,Anteiso-C17:0 CoA Anteisoheptadecanoyl-CoA + AMP + Diphosphate | cytosol | 6.2.1.3 | 657309.4.peg.1632 or 657309.4.peg.2457 or 657309.4.peg.4473 or 657309.4.peg.4710 or 657309.4.peg.722 | -
fatty-acid--CoA ligase (ISO14) | ATP + CoA + Fatty acid (Iso-C14:0) <=> AMP + fa1coa,Iso-C14:0 CoA Isotetradecanoyl-CoA + Diphosphate | cytosol | 6.2.1.3 | 657309.4.peg.1632 or 657309.4.peg.2457 or 657309.4.peg.4473 or 657309.4.peg.4710 or 657309.4.peg.722 | -
fatty-acid--CoA ligase (ISO15) | ATP + CoA + Fatty acid (Iso-C15:0) <=> AMP + fa3coa,Iso-C15:0 CoA Isopentadecanoyl-CoA + Diphosphate | cytosol | 6.2.1.3 | 657309.4.peg.1632 or 657309.4.peg.2457 or 657309.4.peg.4473 or 657309.4.peg.4710 or 657309.4.peg.722 | -
fatty-acid--CoA ligase (ISO16) | ATP + CoA + Fatty acid (iso-C16:0) <=> AMP + fa6coa,Iso-C16:0 CoA Isohexadecanoyl-CoA + Diphosphate | cytosol | 6.2.1.3 | 657309.4.peg.1632 or 657309.4.peg.2457 or 657309.4.peg.4473 or 657309.4.peg.4710 or 657309.4.peg.722 | -
fatty-acid--CoA ligase (ISO17) | ATP + CoA + Fatty acid (Iso-C17:0) <=> AMP + fa11coa, Iso-C17:0 CoA Isoheptadecanoyl-CoA + Diphosphate | cytosol | 6.2.1.3 | 657309.4.peg.1632 or 657309.4.peg.2457 or 657309.4.peg.4473 or 657309.4.peg.4710 or 657309.4.peg.722 | -
beta-ketoacyl-ACP synthase | Acetyl-ACP + H+ + Malonyl-[acyl-carrier protein] => acyl carrier protein + Acetoacetyl-ACP + CO2 | cytosol | 2.3.1.41 | (657309.4.peg.1457 and 657309.4.peg.3712) or (657309.4.peg.1457 and 657309.4.peg.4260) | -
3-oxoacyl-[acyl-carrier-protein] reductase (n-C4:0) | Acetoacetyl-ACP + H+ + NADPH <=> (3R)-3-Hydroxyacyl-[acyl-carrier protein] + NADP+ | cytosol | 1.1.1.100 | 657309.4.peg.183 or 657309.4.peg.3312 or 657309.4.peg.3822 or 657309.4.peg.3967 | -
3-hydroxyacyl-[acyl-carrier-protein] dehydratase (n-C4:0) | (3R)-3-Hydroxyacyl-[acyl-carrier protein] => But-2-enoyl-[acyl-carrier protein] + H2O | cytosol | 4.2.1.59 | 657309.4.peg.2134 | -
enoyl-[acyl-carrier-protein] reductase (NADH) (n-C4:0) | But-2-enoyl-[acyl-carrier protein] + H+ + NADH => Butyryl-ACP (n-C4:0ACP) + NAD+ | cytosol | 1.3.1.9 | 657309.4.peg.2122 | -
3-oxoacyl-[acyl-carrier-protein] synthase (n-C6:0) | Butyryl-ACP (n-C4:0ACP) + H+ + Malonyl-[acyl-carrier protein] => 3-Oxohexanoyl-[acyl-carrier protein] + acyl carrier protein + CO2 | cytosol | 2.3.1.41 | (657309.4.peg.1457 and 657309.4.peg.3712) or (657309.4.peg.1457 and 657309.4.peg.4260) | -
3-oxoacyl-[acyl-carrier-protein] reductase (n-C6:0) | 3-Oxohexanoyl-[acyl-carrier protein] + H+ + NADPH <=> (R)-3-Hydroxyhexanoyl-[acyl-carrier protein] + NADP+ | cytosol | 1.1.1.100 | 657309.4.peg.183 or 657309.4.peg.3312 or 657309.4.peg.3822 or 657309.4.peg.3967 | -
3-hydroxyacyl-[acyl-carrier-protein] dehydratase (n-C6:0) | (R)-3-Hydroxyhexanoyl-[acyl-carrier protein] => H2O + trans-Hex-2-enoyl-[acyl-carrier protein] | cytosol | 4.2.1.59 | 657309.4.peg.2134 | -
enoyl-[acyl-carrier-protein] reductase (NADH) (n-C6:0) | H+ + NADH + trans-Hex-2-enoyl-[acyl-carrier protein] => Hexanoyl-ACP (n-C6:0ACP) + NAD+ | cytosol | 1.3.1.9 | 657309.4.peg.2122 | -
3-oxoacyl-[acyl-carrier-protein] synthase (n-C8:0) | H+ + Hexanoyl-ACP (n-C6:0ACP) + Malonyl-[acyl-carrier protein] => 3-Oxooctanoyl-[acyl-carrier protein] + acyl carrier protein + CO2 | cytosol | 2.3.1.41 | (657309.4.peg.1457 and 657309.4.peg.3712) or (657309.4.peg.1457 and 657309.4.peg.4260) | -
3-oxoacyl-[acyl-carrier-protein] reductase (n-C8:0) | 3-Oxooctanoyl-[acyl-carrier protein] + H+ + NADPH <=> (R)-3-Hydroxyoctanoyl-[acyl-carrier protein] + NADP+ | cytosol | 1.1.1.100 | 657309.4.peg.183 or 657309.4.peg.3312 or 657309.4.peg.3822 or 657309.4.peg.3967 | -
3-hydroxyacyl-[acyl-carrier-protein] dehydratase (n-C8:0) | (R)-3-Hydroxyoctanoyl-[acyl-carrier protein] => H2O + trans-Oct-2-enoyl-[acyl-carrier protein] | cytosol | 4.2.1.59 | 657309.4.peg.2134 | -
enoyl-[acyl-carrier-protein] reductase (NADH) (n-C8:0) | H+ + NADH + trans-Oct-2-enoyl-[acyl-carrier protein] => NAD+ + Octanoyl-ACP (n-C8:0ACP) | cytosol | 1.3.1.9 | 657309.4.peg.2122 | -
3-oxoacyl-[acyl-carrier-protein] synthase (n-C10:0) | H+ + Malonyl-[acyl-carrier protein] + Octanoyl-ACP (n-C8:0ACP) => 3-Oxodecanoyl-[acyl-carrier protein] + acyl carrier protein + CO2 | cytosol | 2.3.1.41 | (657309.4.peg.1457 and 657309.4.peg.3712) or (657309.4.peg.1457 and 657309.4.peg.4260) | -
3-oxoacyl-[acyl-carrier-protein] reductase (n-C10:0) | 3-Oxodecanoyl-[acyl-carrier protein] + H+ + NADPH <=> (R)-3-Hydroxydecanoyl-[acyl-carrier protein] + NADP+ | cytosol | 1.1.1.100 | 657309.4.peg.183 or 657309.4.peg.3312 or 657309.4.peg.3822 or 657309.4.peg.3967 | -
3-hydroxyacyl-[acyl-carrier-protein] dehydratase (n-C10:0) | (R)-3-Hydroxydecanoyl-[acyl-carrier protein] => H2O + trans-Dec-2-enoyl-[acyl-carrier protein] | cytosol | 4.2.1.59 | 657309.4.peg.2134 | -
enoyl-[acyl-carrier-protein] reductase (NADH) (n-C10:0) | H+ + NADH + trans-Dec-2-enoyl-[acyl-carrier protein] => Decanoyl-ACP (n-C10:0ACP) + NAD+ | cytosol | 1.3.1.9 | 657309.4.peg.2122 | -
3-oxoacyl-[acyl-carrier-protein] synthase (n-C12:0) | Decanoyl-ACP (n-C10:0ACP) + H+ + Malonyl-[acyl-carrier protein] => 3-Oxododecanoyl-[acyl-carrier protein] + acyl carrier protein + CO2 | cytosol | 2.3.1.41 | (657309.4.peg.1457 and 657309.4.peg.3712) or (657309.4.peg.1457 and 657309.4.peg.4260) | -
3-oxoacyl-[acyl-carrier-protein] reductase (n-C12:0) | 3-Oxododecanoyl-[acyl-carrier protein] + H+ + NADPH <=> (R)-3-Hydroxydodecanoyl-[acyl-carrier protein] + NADP+ | cytosol | 1.1.1.100 | 657309.4.peg.183 or 657309.4.peg.3312 or 657309.4.peg.3822 or 657309.4.peg.3967 | -
3-hydroxyacyl-[acyl-carrier-protein] dehydratase (n-C12:0) | (R)-3-Hydroxydodecanoyl-[acyl-carrier protein] => H2O + trans-Dodec-2-enoyl-[acyl-carrier protein] | cytosol | 4.2.1.59 | 657309.4.peg.2134 | -
enoyl-[acyl-carrier-protein] reductase (NADH) (n-C12:0) | H+ + NADH + trans-Dodec-2-enoyl-[acyl-carrier protein] => Dodecanoyl-ACP (n-C12:0ACP) + NAD+ | cytosol | 1.3.1.9 | 657309.4.peg.2122 | -
3-oxoacyl-[acyl-carrier-protein] synthase (n-C14:0) | Dodecanoyl-ACP (n-C12:0ACP) + H+ + Malonyl-[acyl-carrier protein] => 3-Oxotetradecanoyl-[acyl-carrier protein] + acyl carrier protein + CO2 | cytosol | 2.3.1.41 | (657309.4.peg.1457 and 657309.4.peg.3712) or (657309.4.peg.1457 and 657309.4.peg.4260) | -
3-oxoacyl-[acyl-carrier-protein] reductase (n-C14:0) | 3-Oxotetradecanoyl-[acyl-carrier protein] + H+ + NADPH <=> (R)-3-Hydroxytetradecanoyl-[acyl-carrier protein] + NADP+ | cytosol | 1.1.1.100 | 657309.4.peg.183 or 657309.4.peg.3312 or 657309.4.peg.3822 or 657309.4.peg.3967 | -
3-hydroxyacyl-[acyl-carrier-protein] dehydratase (n-C14:0) | (R)-3-Hydroxytetradecanoyl-[acyl-carrier protein] => H2O + trans-Tetradec-2-enoyl-[acyl-carrier protein] | cytosol | 4.2.1.59 | 657309.4.peg.2134 | -
enoyl-[acyl-carrier-protein] reductase (NADH) (n-C14:0) | H+ + NADH + trans-Tetradec-2-enoyl-[acyl-carrier protein] => Myristoyl-ACP (n-C14:0ACP) + NAD+ | cytosol | 1.3.1.9 | 657309.4.peg.2122 | -
3-oxoacyl-[acyl-carrier-protein] synthase (n-C16:0) | H+ + Malonyl-[acyl-carrier protein] + Myristoyl-ACP (n-C14:0ACP) => 3-Oxohexadecanoyl-[acyl-carrier protein] + acyl carrier protein + CO2 | cytosol | 2.3.1.41 | (657309.4.peg.1457 and 657309.4.peg.3712) or (657309.4.peg.1457 and 657309.4.peg.4260) | -
3-oxoacyl-[acyl-carrier-protein] reductase (n-C16:0) | 3-Oxohexadecanoyl-[acyl-carrier protein] + H+ + NADPH <=> R-3-hydroxypalmitoyl-[acyl-carrier protein] + NADP+ | cytosol | 1.1.1.100 | 657309.4.peg.183 or 657309.4.peg.3312 or 657309.4.peg.3822 or 657309.4.peg.3967 | -
3-hydroxyacyl-[acyl-carrier-protein] dehydratase (n-C16:0) | R-3-hydroxypalmitoyl-[acyl-carrier protein] => H2O + trans-Hexadec-2-enoyl-[acyl-carrier protein] | cytosol | 4.2.1.59 | 657309.4.peg.2134 | -
enoyl-[acyl-carrier-protein] reductase (NADH) (n-C16:0) | H+ + NADH + trans-Hexadec-2-enoyl-[acyl-carrier protein] => NAD+ + Palmitoyl-ACP (n-C16:0ACP) | cytosol | 1.3.1.9 | 657309.4.peg.2122 | -
3-oxoacyl-[acyl-carrier-protein] synthase (n-C18:0) | H+ + Malonyl-[acyl-carrier protein] + Palmitoyl-ACP (n-C16:0ACP) => 3-Oxooctadecanoyl-[acyl-carrier protein] + acyl carrier protein + CO2 | cytosol | 2.3.1.41 | (657309.4.peg.1457 and 657309.4.peg.3712) or (657309.4.peg.1457 and 657309.4.peg.4260) | -
3-oxoacyl-[acyl-carrier-protein] reductase (n-C18:0) | 3-Oxooctadecanoyl-[acyl-carrier protein] + H+ + NADPH <=> (R)-3-Hydroxyoctadecanoyl-[acyl-carrier protein] + NADP+ | cytosol | 1.1.1.100 | 657309.4.peg.183 or 657309.4.peg.3312 or 657309.4.peg.3822 or 657309.4.peg.3967 | -
3-hydroxyacyl-[acyl-carrier-protein] dehydratase (n-C18:0) | (R)-3-Hydroxyoctadecanoyl-[acyl-carrier protein] => H2O + trans-octadec-2-enoyl-[acyl-carrier protein] | cytosol | 4.2.1.59 | 657309.4.peg.2134 | -
enoyl-[acyl-carrier-protein] reductase (NADH) (n-C18:0) | H+ + NADH + trans-octadec-2-enoyl-[acyl-carrier protein] => NAD+ + Octadecanoyl-ACP (n-C18:0ACP) | cytosol | 1.3.1.9 | 657309.4.peg.2122 | -

Subsystem: Fatty acid synthesis